One subsystem of KBase model GCF_000092785.1, a genome-scale metabolic model of Waddlia chondrophila WSU 86-1044: 30 reactions and 16 genes.
The model file names no subsystems; reactions are grouped by the subsystem or pathway that their identifiers have in BiGG, VMH, KEGG or MetaCyc, so a group may be only a fragment of its pathway.

reaction | equation | compartment | EC | gene rule | PMID
ATP:AMP phosphotransferase | ATP + AMP + H+ <=> 2 ADP | cytosol | 2.7.4.3 | WCW_RS06040 | -
AMP phosphoribohydrolase | H2O + AMP <=> ribose-5-phosphate + Adenine | cytosol | 3.2.2.4 | WCW_RS01105 | -
Adenine aminohydrolase | H2O + H+ + Adenine => NH3 + HYXN | cytosol | 3.5.4.2 | WCW_RS02480 | -
rxn04457 | 5-Hydroxy-2-oxo-4-ureido-2,5-dihydro-1H-imidazole-5-carboxylate => CO2 + (R)-Allantoin | cytosol | - | - | -
ATP:GDP phosphotransferase | ATP + GDP <=> ADP + GTP | cytosol | 2.7.4.6 | WCW_RS07435 and WCW_RS07445 | -
ATP:(d)GMP phosphotransferase | ATP + H+ + dGMP <=> ADP + dGDP | cytosol | 2.7.4.12, 2.7.4.8 | WCW_RS03405 | -
ATP:dGDP phosphotransferase | ATP + dGDP <=> ADP + dGTP | cytosol | 2.7.4.6 | WCW_RS07435 and WCW_RS07445 | -
dGTP triphosphohydrolase | H2O + dGTP <=> Deoxyguanosine + Triphosphate | cytosol | 3.1.5.1 | WCW_RS06935 | -
ATP:IDP phosphotransferase | ATP + IDP <=> ADP + ITP | cytosol | 2.7.4.6 | WCW_RS07435 and WCW_RS07445 | -
2'-Deoxyadenosine 5'-diphosphate:oxidized-thioredoxin 2'-oxidoreductase | ADP + trdrd => H2O + dADP + trdox | cytosol | 1.17.4.1 | WCW_RS07670 or WCW_RS07665 | -
ATP:dAMP phosphotransferase | ATP + H+ + dAMP <=> ADP + dADP | cytosol | 2.7.4.11, 2.7.4.3 | WCW_RS06040 | -
ATP:dADP phosphotransferase | ATP + dADP <=> ADP + dATP | cytosol | 2.7.4.6 | WCW_RS07435 and WCW_RS07445 | -
ATP diphosphate-lyase (cyclizing; 3',5'-cyclic-AMP-forming) | ATP => PPi + H+ + cAMP | cytosol | 4.6.1.1 | WCW_RS05560 or WCW_RS05560 | -
2'-Deoxyguanosine 5'-diphosphate:oxidized-thioredoxin 2'-oxidoreductase | GDP + trdrd => H2O + dGDP + trdox | cytosol | 1.17.4.1 | WCW_RS07670 or WCW_RS07665 | -
Urea amidohydrolase | CO2 + 2 NH3 => H2O + 2 H+ + Urea | cytosol | 3.5.1.5 | - | -
5-phosphoribosylamine:diphosphate phospho-alpha-D-ribosyltransferase (glutamate-amidating) | H2O + L-Glutamine + PRPP => PPi + L-Glutamate + H+ + 5-Phosphoribosylamine | cytosol | 2.4.2.14 | - | -
5-Phospho-D-ribosylamine:glycine ligase (ADP-forming) | ATP + Glycine + 5-Phosphoribosylamine => ADP + Phosphate + H+ + GAR | cytosol | 6.3.4.13 | - | -
10-Formyltetrahydrofolate:5'-phosphoribosylglycinamide formyltransferase | 10-Formyltetrahydrofolate + GAR => H+ + Tetrahydrofolate + N-Formyl-GAR | cytosol | 2.1.2.2 | - | -
10-Formyltetrahydrofolate:5'-phosphoribosyl-5-amino-4-imidazolecarboxamide formyltransferase | 10-Formyltetrahydrofolate + AICAR <=> Tetrahydrofolate + FAICAR | cytosol | 2.1.2.3 | WCW_RS07985 | -
IMP 1,2-hydrolase (decyclizing) | H2O + IMP <=> FAICAR | cytosol | 2.1.2.3, 3.5.4.10 | WCW_RS07985 | -
5'-Phosphoribosylformylglycinamide:L-glutamine amido-ligase (ADP-forming) | H2O + ATP + L-Glutamine + N-Formyl-GAR => ADP + Phosphate + L-Glutamate + H+ + 5'-Phosphoribosylformylglycinamidine | cytosol | 6.3.5.3 | - | -
2-(Formamido)-N1-(5-phosphoribosyl)acetamidine cyclo-ligase (ADP-forming) | ATP + 5'-Phosphoribosylformylglycinamidine => ADP + Phosphate + H+ + AIR | cytosol | 6.3.3.1 | - | -
1-(5-Phosphoribosyl)-5-amino-4-carboxyimidazole:L-aspartate ligase (ADP-forming) | ATP + L-Aspartate + 5'-Phosphoribosyl-4-carboxy-5-aminoimidazole => ADP + Phosphate + H+ + SAICAR | cytosol | 6.3.2.6 | - | -
1-(5'-Phosphoribosyl)-5-amino-4-(N-succinocarboxamide)-imidazole AMP-lyase | SAICAR <=> H+ + Fumarate + AICAR | cytosol | 4.3.2.2 | WCW_RS00090 | -
N6-(1,2-dicarboxyethyl)AMP AMP-lyase (fumarate-forming) | Adenylosuccinate <=> AMP + Fumarate | cytosol | 4.3.2.2 | WCW_RS00090 | -
inosine-5'-phosphate:NADP+ oxidoreductase (aminating) | NADPH + 2 H+ + GMP => NADP + NH3 + IMP | cytosol | 1.6.6.8, 1.7.1.7 | WCW_RS04085 | -
IMP:L-aspartate ligase (GDP-forming) | GTP + L-Aspartate + IMP => Phosphate + GDP + 2 H+ + Adenylosuccinate | cytosol | 6.3.4.4 | WCW_RS01510 | -
IMP:NAD+ oxidoreductase | H2O + NAD + IMP <=> NADH + H+ + XMP | cytosol | 1.1.1.205 | WCW_RS07980 | -
Xanthosine-5'-phosphate:L-glutamine amido-ligase (AMP-forming) | H2O + ATP + L-Glutamine + XMP => PPi + AMP + L-Glutamate + 3 H+ + GMP | cytosol | 6.3.5.2 | WCW_RS08000 | -
ATP:GMP phosphotransferase | ATP + H+ + GMP <=> ADP + GDP | cytosol | 2.7.4.8 | WCW_RS03405 | -

Genes: WCW_RS00090, WCW_RS04085, WCW_RS06040, WCW_RS02480, WCW_RS01105, WCW_RS08000, WCW_RS07435, WCW_RS07445, WCW_RS01510, WCW_RS06935, WCW_RS03405, WCW_RS07985, WCW_RS07670, WCW_RS07665, WCW_RS05560, WCW_RS07980

Subsystem: Purine metabolism